L-tryptophan degradation V (side chain pathway) in an organism or community that the file does not name
Subsystem of MAGs_co_1366 (ParkinsonLab/ChickenGIT_modeling), a genome-scale metabolic model of an organism or community that the file does not name. It holds 22 reactions and 2 genes.

1. Ethanol:NAD+ oxidoreductase, EC 1.1.1.1
   NAD + Ethanol <=> H+ + Acetaldehyde + NADH  (cytosol)
   Genes: MAGs_co_1366_fna122_2969_369

2. Acetaldehyde:NAD+ oxidoreductase, EC 1.2.1.3, 1.1.1.70
   H2O + NAD + Acetaldehyde => 2 H+ + NADH + Acetate  (cytosol)
   Genes: MAGs_co_1366_fna122_2969_369

3. 3-aminopropanal:NAD+ oxidoreductase, EC 1.2.1.3, 1.1.1.70
   2 H+ + NADH + beta-Alanine <=> H2O + NAD + 3-Aminopropanal  (cytosol)
   Genes: MAGs_co_1366_fna122_2969_369

4. Glycerol:NAD+ oxidoreductase, EC 1.1.1.1
   NAD + Glycerol <=> H+ + NADH + D-Glyceraldehyde  (cytosol)
   Genes: MAGs_co_1366_fna122_2969_369 or MAGs_co_1366_fna19_3666_4586

5. Retinol:NAD+ oxidoreductase, EC 1.1.1.1
   NAD + Retinol <=> H+ + NADH + Retinal  (cytosol)
   Genes: MAGs_co_1366_fna122_2969_369

6. Propane-1,3-diol:NAD+ 1-oxidoreductase, EC 1.1.1.1
   H+ + NADH + Propanal <=> NAD + Optal  (cytosol)
   Genes: MAGs_co_1366_fna122_2969_369

7. Phenylethylalcohol:NAD+ oxidoreductase, EC 1.1.1.1
   NAD + 2-phenylethanol <=> H+ + NADH + alpha-Tolualdehyde  (cytosol)
   Genes: MAGs_co_1366_fna122_2969_369

8. 3,4-Dihydroxyphenylacetaldehyde:NAD+ oxidoreductase, EC 1.2.1.3, 1.1.1.70
   H2O + NAD + Protocatechuatealdehyde <=> 2 H+ + NADH + Homoprotocatechuate  (cytosol)
   Genes: MAGs_co_1366_fna122_2969_369

9. 4-Hydroxyphenylethanol:NAD+ oxidoreductase, EC 1.1.1.1
   NAD + Tyrosol <=> H+ + NADH + 4-Hydroxyphenylacetaldehyde  (cytosol)
   Genes: MAGs_co_1366_fna122_2969_369

10. rxn03282, EC 1.1.1.1
   NAD + 5beta-Cholestane-3alpha,7alpha,26-triol <=> H+ + NADH + 3alpha,7alpha-Dihydroxy-5beta-cholestan-26-al  (cytosol)
   Genes: MAGs_co_1366_fna122_2969_369

11. 3,4-Dihydroxyphenylethyleneglycol:NAD+ oxidoreductase, EC 1.1.1.1
   NAD + 3,4-Dihydroxyphenylethyleneglycol <=> H+ + NADH + 3,4-Dihydroxymandelaldehyde  (cytosol)
   Genes: MAGs_co_1366_fna122_2969_369

12. 3,4-Dihydroxymandelaldehyde:NAD+ oxidoreductase, EC 1.2.1.3, 1.1.1.70
   H2O + NAD + 3,4-Dihydroxymandelaldehyde <=> 2 H+ + NADH + Dihydroxymandelic acid  (cytosol)
   Genes: MAGs_co_1366_fna122_2969_369

13. 3-Methoxy-4-hydroxyphenylglycolaldehyde:NAD+ oxidoreductase, EC 1.2.1.3, 1.1.1.70
   H2O + NAD + 3-Methoxy-4-hydroxyphenylglycolaldehyde <=> 2 H+ + NADH + Vanillylmandelic acid  (cytosol)
   Genes: MAGs_co_1366_fna122_2969_369

14. 3-Methylbutanol:NAD(P) oxidoreductase, EC 1.1.1.1
   NAD + Isoamyl alcohol <=> H+ + NADH + 3-Methylbutanal  (cytosol)
   Genes: MAGs_co_1366_fna122_2969_369

15. 1-hydroxymethylnaphthalene:NAD+ oxidoreductase, EC 1.1.1.1
   NAD + 1-Naphthalenemethanol <=> H+ + NADH + 1-Naphthaldehyde  (cytosol)
   Genes: MAGs_co_1366_fna122_2969_369

16. (2-naphthyl)methanol:NAD+ oxidoreductase, EC 1.1.1.1
   NAD + (2-Naphthyl)methanol <=> H+ + NADH + 2-Naphthaldehyde  (cytosol)
   Genes: MAGs_co_1366_fna122_2969_369

17. Trichloroethanol:NAD+ oxidoreductase, EC 1.1.1.1
   H+ + NADH + Chloral hydrate => H2O + NAD + Trichloroethanol  (cytosol)
   Genes: MAGs_co_1366_fna122_2969_369

18. alcophosphamide:NAD+ oxidoreductase, EC 1.1.1.1
   H+ + NADH + Aldophosphamide <=> NAD + Alcophosphamide  (cytosol)
   Genes: MAGs_co_1366_fna122_2969_369

19. 2-phenyl-1,3-propanediol monocarbamate:NAD+ oxidoreductase, EC 1.1.1.1
   NAD + 2-Phenyl-1,3-propanediol monocarbamate <=> H+ + NADH + 3-Carbamoyl-2-phenylpropionaldehyde  (cytosol)
   Genes: MAGs_co_1366_fna122_2969_369

20. 4-hydroxy-5-phenyltetrahydro-1,3-oxazin-2-one:NAD+ oxidoreductase, EC 1.1.1.1
   NAD + 4-Hydroxy-5-phenyltetrahydro-1,3-oxazin-2-one <=> H+ + NADH + 5-Phenyl-1,3-oxazinane-2,4-dione  (cytosol)
   Genes: MAGs_co_1366_fna122_2969_369

21. trans-3-Chloro-2-propene-1-ol:NAD+ oxidoreductase, EC 1.1.1.1
   NAD + trans-3-Chloro-2-propene-1-ol <=> H+ + NADH + 3-Chloroallyl aldehyde  (cytosol)
   Genes: MAGs_co_1366_fna122_2969_369

22. cis-3-Chloro-2-propene-1-ol:NAD+ oxidoreductase, EC 1.1.1.1
   NAD + cis-3-Chloro-2-propene-1-ol <=> H+ + NADH + cis-3-Chloroallyl aldehyde  (cytosol)
   Genes: MAGs_co_1366_fna122_2969_369